One subsystem of EX_rib__D_e8.33-EX_cytd_e15.0Context_Model (extrevaro/e-merlin), a genome-scale metabolic model of Escherichia coli str. K-12 substr. MG1655: 8 reactions and 21 genes.
The model file names no subsystems; reactions are grouped by the subsystem or pathway that their identifiers have in BiGG, VMH, KEGG or MetaCyc, so a group may be only a fragment of its pathway.

reaction | equation | compartment | EC | gene rule | PMID
Acetate kinase | Acetate + ATP C10H12N5O13P3 <=> Acetyl phosphate + ADP C10H12N5O10P2 | cytosol | 2.7.2.1, 2.7.2.15 | purT [b1849] or ackA [b2296] or tdcD [b3115] | -
Phosphotransacetylase | Acetyl-CoA + Phosphate <=> Acetyl phosphate + CoA | cytosol | 2.3.1.8 | pta [b2297] or eutD [b2458] | -
Acetyl-CoA synthetase | Acetate + ATP C10H12N5O13P3 + CoA => Acetyl-CoA + AMP C10H12N5O7P + Diphosphate | cytosol | 6.2.1.1 | acs [b4069] | -
Acetaldehyde dehydrogenase (acetylating) | Acetaldehyde + CoA + NAD+ <=> Acetyl-CoA + H+ + NADH | cytosol | 1.2.1.10 | mhpF [b0351] or adhE [b1241] | -
Pyruvate synthase | CoA + 2 Flavodoxin semi oxidized + Pyruvate <=> Acetyl-CoA + CO2 + 2 Flavodoxin reduced + H+ | cytosol | - | (fldA [b0684] and ydbK [b1378]) or (ydbK [b1378] and fldB [b2895]) | -
Alcohol dehydrogenase (ethanol) | Ethanol + NAD+ <=> Acetaldehyde + H+ + NADH | cytosol | 1.1.1.1, 1.1.1.71 | frmA [b0356] or adhE [b1241] or adhP [b1478] | -
D-lactate dehydrogenase | D-Lactate + NAD+ <=> H+ + NADH + Pyruvate | cytosol | 1.1.1.28 | ldhA [b1380] or dld [b2133] | -
Pyruvate formate lyase | CoA + Pyruvate => Acetyl-CoA + Formate | cytosol | 2.3.1.54 | (pflA [b0902] and pflB [b0903]) or (pflA [b0902] and tdcE [b3114]) or (pflD [b3951] and pflC [b3952]) or (pflA [b0902] and pflB [b0903] and grcA [b2579]) | -

Genes: mhpF, adhE, purT, ackA, tdcD, acs, frmA, adhP, ldhA, dld, pflA, pflB, tdcE, pflD, pflC, grcA, fldA, ydbK, fldB, pta, eutD

Subsystem: Pyruvate metabolism